One subsystem of 1241616.6 (emmamglass/PATHGENN), a genome-scale metabolic model of Staphylococcus aureus subsp. aureus DSM 20231: 7 reactions and 23 genes.
The model file names no subsystems; reactions are grouped by the subsystem or pathway that their identifiers have in BiGG, VMH, KEGG or MetaCyc, so a group may be only a fragment of its pathway.
Identifiers like oca:OCAR_5358 are KEGG genes, often of other species, which seem to stand in for this genome's matching genes.

reaction | equation | compartment | EC | gene rule | PMID
Hydrogen selenide:NADP+ oxidoreductase | Selenite + 3 NADPH + 4 H+ ⇌ 3 H2O + 3 NADP + Selenide | cytosol | 1.8.1.-, 1.8.1.9 | oca:OCAR_5358 or tnr:Thena_0898 or fpf:DCC35_03125 or msal:DSM43276_02439 or sam:MW1368 or myn:MyAD_13165 or kyr:CVV65_01460 or sau:SA0719 or sphz:E3D81_00260 or elm:ELI_0642 | -
Selenide,Water Dikinase | Selenide + H2O + ATP ⇌ Selenophosphate + Phosphate + AMP + H+ | cytosol | 2.7.9.3 | thw:BMG03_15990 | -
methaneselenol:NADP+ oxidoreductase | Methylselenic acid + 2 NADPH + 3 H+ ⇌ Methaneselenol + 2 H2O + 2 NADP | cytosol | 1.8.1.9 | oca:OCAR_5358 or tnr:Thena_0898 or fpf:DCC35_03125 or msal:DSM43276_02439 or sam:MW1368 or myn:MyAD_13165 or kyr:CVV65_01460 or sau:SA0719 or sphz:E3D81_00260 or elm:ELI_0642 | -
ATP:selenate adenylyltransferase | Selenate + ATP ⇌ PPi + Adenylylselenate | cytosol | 2.7.7.4 | pcay:FRD00_13355 or aoz:HUE56_19560 or pmob:HG718_01310 or bju:BJ6T_83700 or gur:Gura_3828 or aeh:Mlg_1260 | -
O-phosphorylhomoserine phosphate-lyase (adding selenocysteine) | Selenocysteine + O-Phosphorylhomoserine ⇌ Selenocystathionine + Phosphate | cytosol | 2.5.1.48 | sau:SA0347 | -
Selenocystathionine L-homocysteine-lyase (deaminating) | H2O + Selenocystathionine ⇌ NH3 + Pyruvate + Selenohomocysteine | cytosol | 4.4.1.8 | sac:SACOL0430 or fia:NA23_01565 | -
5-methyltetrahydropteroyltri-L-glutamate:L-selenohomocysteine Se-methyltransferase | 5-Methyltetrahydropteroyltri-L-glutamate + Selenohomocysteine ⇌ Tetrahydropteroyltri-L-glutamate + Selenomethionine | cytosol | 2.1.1.13, 2.1.1.14 | daa:AKL17_2636 or sac:SACOL0428 or sagr:SAIL_20510 | -

Genes: thw:BMG03_15990, oca:OCAR_5358, tnr:Thena_0898, fpf:DCC35_03125, msal:DSM43276_02439, sam:MW1368, myn:MyAD_13165, kyr:CVV65_01460, sau:SA0719, sphz:E3D81_00260, elm:ELI_0642, pcay:FRD00_13355, aoz:HUE56_19560, pmob:HG718_01310, bju:BJ6T_83700, gur:Gura_3828, aeh:Mlg_1260, daa:AKL17_2636, sac:SACOL0428, sagr:SAIL_20510, sau:SA0347, sac:SACOL0430, fia:NA23_01565

Subsystem: Selenocompound metabolism